Nucleotide interconversion in Gordonibacter pamelaeae
Subsystem of Gordonibacter_pamelaeae_7_10_1_bT_DSM_19378 (opencobra/cobratoolbox), a genome-scale metabolic model of Gordonibacter pamelaeae. It holds 49 reactions and 18 genes.

- ATP + AMP <-> 2 ADP in the cytosol. adenylate kinase (EC 2.7.4.3), encoded by 657308.3.peg.1696.
- AMP + GTP <-> ADP + GDP in the cytosol. adentylate kinase (GTP) (EC 2.7.4.10, 2.7.4.4), encoded by 657308.3.peg.1696.
- GTP + L-aspartate(1-) + IMP -> 2 H+ + phosphate + GDP + N6-(1,2-Dicarboxyethyl)-AMP in the cytosol. adenylosuccinate synthase (EC 6.3.4.4), encoded by 657308.3.peg.824.
- H2O + adenosine 3',5'-bismonophosphate(4-) -> phosphate + AMP in the cytosol. 3',5'-bisphosphate nucleotidase (EC 3.1.3.7, 3.1.3.97), no gene assigned.
- ATP + CMP <-> ADP + CDP in the cytosol. cytidylate kinase (CMP) (EC 2.7.4.14, 2.7.4.25), encoded by 657308.3.peg.1749.
- AMP + CTP <-> ADP + CDP in the cytosol. adenylate kinase (CTP), encoded by 657308.3.peg.1696.
- ATP + CDP <-> ADP + CTP in the cytosol. nucleoside-diphosphate kinase (ATP:CDP) (EC 2.7.4.6), encoded by 657308.3.peg.1821.
- CTP + Reduced thioredoxin -> H2O + dCTP + Oxidized thioredoxin in the cytosol. ribonucleoside-triphosphate reductase (CTP) (EC 1.17.4.2), encoded by 657308.3.peg.1084 or 657308.3.peg.1253 or 657308.3.peg.521.
- AMP + dCTP <-> ADP + dCDP in the cytosol. adenylate kinase (dCTP), encoded by 657308.3.peg.1696.
- ATP + dCMP <-> ADP + dCDP in the cytosol. cytidylate kinase (dCMP) (EC 2.7.4.13, 2.7.4.14, 2.7.4.25), encoded by 657308.3.peg.1749.
- ATP + dCDP <-> ADP + dCTP in the cytosol. nucleoside-diphosphate kinase (ATP:dCDP) (EC 2.7.4.6), encoded by 657308.3.peg.1821.
- ATP + dGMP <-> ADP + dGDP in the cytosol. deoxyguanylate kinase (dGMP:ATP) (EC 2.7.4.12, 2.7.4.13, 2.7.4.8), encoded by 657308.3.peg.2762.
- AMP + dGTP <-> ADP + dGDP in the cytosol. adenylate kinase (dGTP), encoded by 657308.3.peg.1696.
- ATP + dGDP <-> ADP + dGTP in the cytosol. Nucleoside-diphosphate kinase (ATP:dGDP) (EC 2.7.4.6), encoded by 657308.3.peg.1821.
- H2O + dGTP -> triphosphate(5-) + Deoxyguanosine in the cytosol. Nucleoside triphosphate tripolyhydrolase (EC 3.1.5.1), encoded by 657308.3.peg.137 or 657308.3.peg.2370.
- AMP + triphosphate(5-) <-> Diphosphate + ADP in the cytosol. adenylate kinase (Inorganic triphosphate) (EC 2.7.4.3), encoded by 657308.3.peg.1696.
- phosphate + Deoxyuridine <-> 2-Deoxy-D-ribose 1-phosphate + uracil in the cytosol. deoxyuridine phosphorylase (EC 2.4.2.1, 2.4.2.2, 2.4.2.3), encoded by 657308.3.peg.2280.
- H2O + NAD+ + IMP -> H+ + NADH + Xanthosine 5'-phosphate in the cytosol. IMP dehydrogenase (EC 1.1.1.205), encoded by 657308.3.peg.630 and 657308.3.peg.631.
- H2O + ATP + L-glutamine + Xanthosine 5'-phosphate -> 2 H+ + L-glutamate(1-) + AMP + Diphosphate + GMP in the cytosol. GMP synthase (EC 6.3.5.2), encoded by 657308.3.peg.2170 or 657308.3.peg.2799.
- ATP + GMP <-> ADP + GDP in the cytosol. guanylate kinase (GMP:ATP) (EC 2.7.4.8), encoded by 657308.3.peg.2762.
- dATP + GMP <-> GDP + dADP in the cytosol. guanylate kinase (GMPdATP) (EC 2.7.4.8), encoded by 657308.3.peg.2762.
- AMP + dATP <-> ADP + dADP in the cytosol. adenylate kinase (dATP), encoded by 657308.3.peg.1696.
- ATP + dADP <-> ADP + dATP in the cytosol. Nucleoside-diphosphate kinase (ATP:dADP) (EC 2.7.4.6), encoded by 657308.3.peg.1821.
- ATP + dAMP(2-) <-> ADP + dADP in the cytosol. ATP:AMP phosphotransferase Purine metabolism EC:2.7.4.11, encoded by 657308.3.peg.1696.
- H2O + GMP -> phosphate + Guanosine in the cytosol. 5'-nucleotidase (GMP) (EC 3.1.3.5), encoded by 657308.3.peg.2242.
- H2O + Xanthosine 5'-phosphate -> phosphate + xanthosine in the cytosol. 5'-nucleotidase (XMP) (EC 3.1.3.5), encoded by 657308.3.peg.2242.
- phosphate + xanthosine <-> alpha-D-Ribose 1-phosphate + Xanthine in the cytosol. purine-nucleoside phosphorylase (Xanthosine) (EC 2.4.2.-, 2.4.2.1), encoded by 657308.3.peg.2280.
- phosphate + Adenosine <-> alpha-D-Ribose 1-phosphate + Adenine in the cytosol. purine-nucleoside phosphorylase (Adenosine) (EC 2.4.2.1), encoded by 657308.3.peg.2280.
- ATP + GDP <-> GTP + ADP in the cytosol. nucleoside-diphosphate kinase (ATP:GDP) (EC 2.7.4.6), encoded by 657308.3.peg.1821.
- ATP + UDP <-> ADP + UTP in the cytosol. nucleoside-diphosphate kinase (ATP:UDP) (EC 2.7.4.6), encoded by 657308.3.peg.1821.
- ATP + Ammonium + UTP -> 2 H+ + phosphate + ADP + CTP in the cytosol. CTP synthase (NH3) (EC 6.3.4.2), encoded by 657308.3.peg.1777.
- Reduced thioredoxin + UTP -> H2O + dUTP + Oxidized thioredoxin in the cytosol. ribonucleoside-triphosphate reductase (UTP) (EC 1.17.4.2), encoded by 657308.3.peg.1084 or 657308.3.peg.1253 or 657308.3.peg.521.
- AMP + dUTP <-> ADP + dUDP in the cytosol. adenylate kinase (dUTP), encoded by 657308.3.peg.1696.
- ATP + dUDP <-> ADP + dUTP in the cytosol. Nucleoside-diphosphate kinase (ATP:dUDP) (EC 2.7.4.6), encoded by 657308.3.peg.1821.
- ATP + dUMP <-> ADP + dUDP in the cytosol. ATP:dUMP phosphotransferase, encoded by 657308.3.peg.354.
- AMP + UTP <-> ADP + UDP in the cytosol. Uridine triphosphate:AMP phosphotransferase, encoded by 657308.3.peg.1696.
- H2O + dAMP(2-) -> phosphate + 2-deoxyadenosine in the cytosol. 5'-nucleotidase (dAMP) (EC 3.1.3.5, 3.1.3.89), encoded by 657308.3.peg.2242.
- H2O + AMP -> phosphate + Adenosine in the cytosol. 5'-nucleotidase (AMP) (EC 3.1.3.5), encoded by 657308.3.peg.2242.
- ATP + Adenosine -> H+ + AMP + ADP in the cytosol. adenosine kinase (EC 2.7.1.20, 2.7.1.74), no gene assigned.
- H2O + dGMP -> phosphate + Deoxyguanosine in the cytosol. 5'-nucleotidase (dGMP) (EC 3.1.3.5, 3.1.3.89), encoded by 657308.3.peg.2242.
- ATP + Reduced thioredoxin -> H2O + dATP + Oxidized thioredoxin in the cytosol. ribonucleoside-triphosphate reductase (ATP) (EC 1.17.4.2), encoded by 657308.3.peg.1084 or 657308.3.peg.1253 or 657308.3.peg.521.
- GTP + Reduced thioredoxin -> H2O + dGTP + Oxidized thioredoxin in the cytosol. ribonucleoside-triphosphate reductase (GTP) (EC 1.17.4.2), encoded by 657308.3.peg.1084 or 657308.3.peg.1253 or 657308.3.peg.521.
- FADH2 + dUMP + 5,10-Methylenetetrahydrofolate -> 5,6,7,8-Tetrahydrofolate + FAD + dTMP in the cytosol. thymidylate synthase  (Flavin-dependent, NAD), no gene assigned.
- ATP + dTMP -> ADP + dTDP in the cytosol. dTMP kinase (EC 2.7.4.12, 2.7.4.13, 2.7.4.9), no gene assigned.
- AMP + dTTP <-> ADP + dTDP in the cytosol. adenylate kinase (dTTP), encoded by 657308.3.peg.1696.
- ATP + dTDP <-> ADP + dTTP in the cytosol. nucleoside-diphosphate kinase (ATP:dTDP) (EC 2.7.4.6), encoded by 657308.3.peg.1821.
- ATP + UMP <-> ADP + UDP in the cytosol. UMP kinase (EC 2.7.4.14, 2.7.4.22, 2.7.4.4), encoded by 657308.3.peg.354.
- Cytidine + ITP(3-) -> H+ + CMP + IDP(3-) in the cytosol. ITPcytidine 5-phosphotransferase, encoded by 657308.3.peg.1749.
- ATP + IDP(3-) <-> ADP + ITP(3-) in the cytosol. nucleoside-diphosphate kinase (ATP:IDP) (EC 2.7.4.6), encoded by 657308.3.peg.1821.

Genes: 657308.3.peg.1696, 657308.3.peg.824, 657308.3.peg.1777, 657308.3.peg.1749, 657308.3.peg.2762, 657308.3.peg.2280, 657308.3.peg.2170, 657308.3.peg.2799, 657308.3.peg.630, 657308.3.peg.631, 657308.3.peg.1821, 657308.3.peg.2242, 657308.3.peg.137, 657308.3.peg.2370, 657308.3.peg.1084, 657308.3.peg.1253, 657308.3.peg.521, 657308.3.peg.354